One subsystem of iEKO11_1354 (pascalaldo/bigg_models_data), a genome-scale metabolic model of an organism or community that the file does not name: 8 reactions and 8 genes.
The model file names no subsystems; reactions are grouped by the subsystem or pathway that their identifiers have in BiGG, VMH, KEGG or MetaCyc, so a group may be only a fragment of its pathway.

1. 4 hydroxyphenylacetate 3 monooxygenase nadh, EC 1.14.14.9
   4-Hydroxyphenylacetate + H+ + Nicotinamide adenine dinucleotide - reduced + O2 => 3-4-Dihydroxyphenylacetate + H2O + Nicotinamide adenine dinucleotide  (cytosol)
   Genes: EKO11_3969 or EKO11_3968

2. 3 4 dihydroxyphenylacetate 2 3 dioxygenase, EC 1.13.11.15
   3-4-Dihydroxyphenylacetate + O2 => 2-Hydroxy-5-carboxymethylmuconate-Semialdehyde + H+  (cytosol)
   Genes: EKO11_3962

3. 4 carboxy 2 hydroxymuconate 6 semialdehyde dehydrogenase, EC 1.1.1.312, 1.2.1.60
   2-Hydroxy-5-carboxymethylmuconate-Semialdehyde + H2O + Nicotinamide adenine dinucleotide => 5-Carboxymethyl-2-hydroxymuconate + 2 H+ + Nicotinamide adenine dinucleotide - reduced  (cytosol)
   Genes: EKO11_3961

4. 5 carboxymethyl 2 hydroxymuconate delta isomerase, EC 5.3.3.10
   5-Carboxymethyl-2-hydroxymuconate => 5-Carboxy-2-oxohept-3-enedioate  (cytosol)
   Genes: EKO11_3963

5. 5 carboxy 2 oxohept 3 enedioate decarboxylation
   5-Carboxy-2-oxohept-3-enedioate + H+ => 2-Hydroxyhepta-2-4-dienedioate + CO2  (cytosol)
   Genes: EKO11_3960

6. 2hh24dd hydratase
   2-Hydroxyhepta-2-4-dienedioate + H2O => 4-Hydroxy-2-ketopimelate  (cytosol)
   Genes: EKO11_3964

7. 4h2kpi Lyase, EC 4.1.2.52
   4-Hydroxy-2-ketopimelate => Pyruvate + Succinic semialdehyde  (cytosol)
   Genes: EKO11_3965

8. 4 hydroxyphenylacetate 3 monooxygenase FADH2, EC 1.14.14.9
   4-Hydroxyphenylacetate + Flavin adenine dinucleotide reduced + O2 => 3-4-Dihydroxyphenylacetate + Flavin adenine dinucleotide oxidized + H2O  (cytosol)
   Genes: EKO11_3968

Genes: EKO11_3961, EKO11_3962, EKO11_3960, EKO11_3969, EKO11_3968, EKO11_3963, EKO11_3965, EKO11_3964

Subsystem: 4 hydroxyphenylacetate catabolism